One subsystem of Path2Models BMID000000142447, a genome-scale metabolic model of Chlamydia trachomatis F/SW4: 18 reactions and 20 genes.
The model assigns no subsystems; reactions are grouped by the KEGG pathway of their KEGG reaction, so a group may be only a fragment of its pathway. Arrows are two-way because the pipeline did not curate directions.

reaction | equation | compartment | EC | gene rule | PMID
D-fructose-1,6-bisphosphate D-glyceraldehyde-3-phosphate-lyase (glycerone-phosphate-forming) | D-fructofuranose 1,6-bisphosphate(4-) <-> D-glyceraldehyde 3-phosphate + glycerone phosphate | intracellular | 4.1.2.13 | FSW4_2161 or MetaCyc_GJU4_226_MONOMER | -
D-glyceraldehyde-3-phosphate:NAD+ oxidoreductase (phosphorylating) | H(+) + NADH(2-) + 3-phosphonato-D-glyceroyl phosphate(4-) <-> D-glyceraldehyde 3-phosphate + NAD(+) + phosphate | intracellular | 1.2.1.12, 1.2.1.13, 1.2.1.59 | FSW4_5151 | -
D-glyceraldehyde-3-phosphate aldose-ketose-isomerase | glycerone phosphate <-> D-glyceraldehyde 3-phosphate | intracellular | 5.3.1.1 | FSW4_3311 or MetaCyc_GJU4_346_MONOMER | -
Sedoheptulose-7-phosphate:D-glyceraldehyde-3-phosphate glycolaldehyde transferase | sedoheptulose 7-phosphate(2-) + D-glyceraldehyde 3-phosphate <-> D-xylulose 5-phosphate(2-) + D-ribose 5-phosphate | intracellular | 2.2.1.1 | FSW4_7621 or MetaCyc_GJU4_798_MONOMER | -
D-ribose-5-phosphate aldose-ketose-isomerase | D-ribulose 5-phosphate(2-) <-> D-ribose 5-phosphate | intracellular | 5.3.1.20, 5.3.1.6 | FSW4_2141 or MetaCyc_GJU4_224_MONOMER | -
D-Ribulose-5-phosphate 3-epimerase | D-xylulose 5-phosphate(2-) <-> D-ribulose 5-phosphate(2-) | intracellular | 5.1.3.1 | FSW4_1221 or MetaCyc_GJU4_125_MONOMER | -
D-Fructose 6-phosphate:D-glyceraldehyde-3-phosphate glycolaldehyde transferase | D-xylulose 5-phosphate(2-) + D-erythrose 4-phosphate(2-) <-> D-glyceraldehyde 3-phosphate + beta-D-fructofuranose 6-phosphate(2-) | intracellular | 2.2.1.1 | FSW4_7621 or MetaCyc_GJU4_798_MONOMER | -
D-glyceraldehyde-3-phosphate:NADP+ oxidoreductase (phosphorylating) | H(+) + 3-phosphonato-D-glyceroyl phosphate(4-) + NADPH <-> NADP(+) + D-glyceraldehyde 3-phosphate + phosphate | intracellular | 1.2.1.13, 1.2.1.59 | FSW4_5151 or MetaCyc_GJU4_536_MONOMER | -
(S)-malate:NADP+ oxidoreductase | H(+) + oxaloacetate + NADPH <-> NADP(+) + (S)-malate | intracellular | 1.1.1.299, 1.1.1.82 | FSW4_3811 or MetaCyc_GJU4_397_MONOMER | -
(S)-malate:NAD+ oxidoreductase | H(+) + NADH(2-) + oxaloacetate <-> NAD(+) + (S)-malate | intracellular | 1.1.1.299, 1.1.1.37, 1.1.1.38 | FSW4_3811 | -
(S)-malate:NAD+ oxidoreductase (decarboxylating) | NAD(+) + (S)-malate <-> NADH(2-) + CO(2) + pyruvate | intracellular | 1.1.1.38, 1.1.1.39, 1.1.1.40, 4.1.1.3 | MetaCyc_GJU4_397_MONOMER | -
ATP:oxaloacetate carboxy-lyase (transphosphorylating;phosphoenolpyruvate-forming) | CO(2) + ADP + phosphoenolpyruvate <-> ATP + oxaloacetate | intracellular | 4.1.1.49 | FSW4_7221 or MetaCyc_GJU4_751_MONOMER | -
phosphate:oxaloacetate carboxy-lyase (adding phosphate;phosphoenolpyruvate-forming) | H(+) + oxaloacetate + phosphate <-> CO(2) + H2O + phosphoenolpyruvate | intracellular | 4.1.1.31 | FSW4_7221 | -
(S)-Malate:NADP+ oxidoreductase(oxaloacetate-decarboxylating) | CO(2) + pyruvate + NADPH <-> NADP(+) + (S)-malate | intracellular | 1.1.1.38, 1.1.1.39, 1.1.1.40, 4.1.1.3 | MetaCyc_GJU4_397_MONOMER | -
L-Aspartate:2-oxoglutarate aminotransferase | oxaloacetate + L-glutamate <-> 2-oxoglutarate + L-aspartate(1-) | intracellular | 2.6.1.1 | MetaCyc_GJU4_672_MONOMER | -
D-Fructose-1,6-bisphosphate 1-phosphohydrolase | H2O + D-fructofuranose 1,6-bisphosphate(4-) <-> beta-D-fructofuranose 6-phosphate(2-) + phosphate | intracellular | 3.1.3.11 | FSW4_2061 | -
Sedoheptulose 1,7-bisphosphate D-glyceraldehyde-3-phosphate-lyase | D-erythrose 4-phosphate(2-) + glycerone phosphate <-> sedoheptulose 1,7-bisphosphate(4-) | intracellular | 4.1.2.-, 4.1.2.13 | FSW4_2161 | -
ATP:3-phospho-D-glycerate 1-phosphotransferase | 3-phosphonato-D-glyceroyl phosphate(4-) + ADP <-> 3-phospho-D-glycerate + ATP | intracellular | 2.7.2.3 | FSW4_7051 or MetaCyc_GJU4_733_MONOMER | -

Genes: FSW4_2161, MetaCyc_GJU4_226_MONOMER, FSW4_5151, FSW4_3311, MetaCyc_GJU4_346_MONOMER, FSW4_7051, MetaCyc_GJU4_733_MONOMER, FSW4_3811, FSW4_7621, MetaCyc_GJU4_798_MONOMER, FSW4_2141, MetaCyc_GJU4_224_MONOMER, FSW4_1221, MetaCyc_GJU4_125_MONOMER, MetaCyc_GJU4_536_MONOMER, FSW4_7221, MetaCyc_GJU4_751_MONOMER, FSW4_2061, MetaCyc_GJU4_397_MONOMER, MetaCyc_GJU4_672_MONOMER

Subsystem: Carbon fixation in photosynthetic organisms